De Novo Triacylglycerol Biosynthesis TG(i-22:0/18:0/i-12:0) (SMP0107877, PW108918)

Organism: Rattus norvegicus
Category: Metabolic

Description:
A triglyceride (TG, triacylglycerol, TAG, or triacylglyceride) is an ester derived from glycerol and three fatty acids. Triglycerides are the main constituents of body fat in humans and other animals, as well as vegetable fat. They are also present in the blood to enable the bidirectional transference of adipose fat and blood glucose from the liver, and are a major component of human skin oils (Wikipedia). De novo biosynthesis of triglycerides is also known as the phosphatidic acid pathway, and it is mainly associated with the liver and adipose tissue. All membrane-localized enzymes are coloured dark green in the image. First, dihydroxyacetone phosphate (or glycerone phosphate) from glycolysis is used by the cytosolic enzyme glycerol-3-phosphate dehydrogenase [NAD(+)] to synthesize sn-glycerol 3-phosphate. Second, the mitochondrial outer membrane enzyme glycerol-3-phosphate acyltransferase esterifies an acyl-group to the sn-1 position of sn-glycerol 3-phosphate to form 1-acyl-sn-glycerol 3-phosphate (lysophosphatidic acid or LPA). The next three steps are localized to the endoplasmic reticulum membrane. The enzyme 1-acyl-sn-glycerol-3-phosphate acyltransferase converts LPA into phosphatidic acid (1,2-diacyl-sn-glycerol 3-phosphate) by esterifying an acyl-group to the sn-2 position of the glycerol backbone. Next, magnesium-dependent phosphatidate phosphatase catalyzes the conversion of phosphatidic acid into diacylglycerol. Last, the enzyme diacylglycerol O-acyltransferase synthesizes triacylglycerol from diacylglycerol and a fatty acyl-CoA.

Reactions and transport:
1. NADH + Dihydroxyacetone phosphate + Hydrogen Ion => NAD + Glycerol 3-phosphate; enzyme: Glycerol-3-phosphate dehydrogenase [NAD(+)], cytoplasmic (Gpd1l)
2. Isodocosanoyl-CoA + Glycerol 3-phosphate => Coenzyme A + LPA(i-22:0/0:0); enzyme: Glycerol-3-phosphate acyltransferase 2, mitochondrial (Gpat2)
3. Transport: LPA(i-22:0/0:0) [Mitochondrial Outer Membrane] => LPA(i-22:0/0:0) [Endoplasmic Reticulum Membrane]
4. Stearoyl-CoA + LPA(i-22:0/0:0) => Coenzyme A + PA(i-22:0/18:0); enzyme: 1-acylglycerol-3-phosphate O-acyltransferase 1
5. Water + PA(i-22:0/18:0) => DG(i-22:0/18:0/0:0) + Phosphate; enzyme: Lipin 2
6. DG(i-22:0/18:0/0:0) + Isododecanoyl-CoA => Coenzyme A + TG(i-22:0/18:0/i-12:0); enzyme: Diacylglycerol O-acyltransferase (Dgat1)

Linked pathways:
Glycolysis via Dihydroxyacetone phosphate

Proteins:
Glycerol-3-phosphate dehydrogenase [NAD(+)] (Gpd1l, D3ZAP9); Glycerol-3-phosphate acyltransferase 2, mitochondrial (Gpat2, D3ZI76); 1-acylglycerol-3-phosphate O-acyltransferase 1; Lipin 2; Diacylglycerol O-acyltransferase 1 (Dgat1, Q9ERM3)

Metabolites:
Coenzyme A; DG(i-22:0/18:0/0:0); Dihydroxyacetone phosphate; Glycerol 3-phosphate; Hydrogen Ion; Isodocosanoyl-CoA; Isododecanoyl-CoA; LPA(i-22:0/0:0); NAD; NADH; PA(i-22:0/18:0); Phosphate; Stearoyl-CoA; TG(i-22:0/18:0/i-12:0); Water